One subsystem of Path2Models BMID000000140328, a genome-scale metabolic model of Tropheryma whipplei (strain Twist): 2 reactions and 3 genes.
The model assigns no subsystems; reactions are grouped by the KEGG pathway of their KEGG reaction, so a group may be only a fragment of its pathway. Arrows are two-way because the pipeline did not curate directions.

1. D-alanine:D-alanine ligase (ADP-forming), EC 6.3.2.4
   H(+) + D-alanyl-D-alanine + ADP + phosphate ⇌ 2 D-alanine zwitterion + ATP  (intracellular)
   Genes: TWT505
   KEGG R01150

2. alanine racemase, EC 5.1.1.1
   D-alanine zwitterion ⇌ L-alanine zwitterion  (intracellular)
   Genes: TWT495 or TWT496
   KEGG R00401

Subsystem: D-Alanine metabolism